Urea degradation in Chlamydomonas reinhardtii
Subsystem of creinhardtii_no_underscores (svooss/iSO1949_N_oceanica-GEM), a genome-scale metabolic model of Chlamydomonas reinhardtii. It holds 3 reactions and 3 genes.

reaction | equation | compartment | EC | gene rule | PMID
allophanate hydrolase, mitochondria | Allophanate + H2O + 3 H+ => 2 CO2 + 2 Ammonium | mitochondria | 3.5.1.54 | Cre08.g360100.t1.2 | -
urea carboxylase | ATP + Urea + Bicarbonate => ADP + Phosphate + Allophanate + 2 H+ | cytosol | 6.3.4.6 | Cre08.g360050.t1.1 or Cre08.g360050.t2.1 | -
allophanate hydrolase | Allophanate + H2O + 3 H+ => 2 CO2 + 2 Ammonium | cytosol | - | Cre08.g360100.t1.2 | -